1_base (AuReMe/MeneVal), a genome-scale metabolic model of an organism or community that the file does not name: subsystems with one or two reactions (part 3 of 6)

colibactin biosynthesis
1. Enterobactin synthetase component E
   L-serine + ATP + H+ -> (L-seryl)adenylate + diphosphate  (cytosol)
   Genes: (c0681) or (c0673) or (c0668) or (c0682) or (c2433)
2. RXN-16905
   a holo-[L-seryl-carrier protein] + (L-seryl)adenylate -> an L-seryl-[L-seryl-carrier protein] + AMP + H+  (cytosol)
   Genes: c0673

shinorine biosynthesis
1. Enterobactin synthetase component E
   L-serine + ATP + H+ -> (L-seryl)adenylate + diphosphate  (cytosol)
   Genes: (c0681) or (c0673) or (c0668) or (c0682) or (c2433)

polyphosphate metabolism
1. Exopolyphosphatase
   long chain polyphosphate + H2O -> long chain polyphosphate + phosphate  (cytosol)
   Genes: (c3020) or (c4699) or (c3062) or (c3311)
2. Probable inorganic polyphosphate/ATP-NAD kinase
   ATP + long chain polyphosphate <-> ADP + long chain polyphosphate  (cytosol)
   Genes: (c3137) or (c3019)

flavin biosynthesis IV (mammalian)
1. ATP:riboflavin 5'-phosphotransferase
   riboflavin + ATP -> FMN + ADP + H+  (cytosol)
   Genes: c0029
2. ATP:FMN adenylyltransferase
   FMN + H+ + ATP <-> FAD + diphosphate  (cytosol)
   Genes: c0029

5,6-dimethylbenzimidazole biosynthesis I (aerobic)
1. ATP:riboflavin 5'-phosphotransferase
   riboflavin + ATP -> FMN + ADP + H+  (cytosol)
   Genes: c0029
2. NAD(P)H-flavin reductase
   FMN + 2 H+ + NAD(P)H -> FMNH2 + NAD(P)+  (cytosol)
   Genes: (c1080) or (c1144) or (c4791) or (c3323) or (c4636) or (c1894)

nitrate reduction III (dissimilatory)
1. formate dehydrogenase (menaquinone)
   a menaquinone [cytosol] + 2 H+ [cytosol] + formate [extracellular] -> a menaquinol [cytosol] + CO2 [extracellular] + H+ [extracellular]
   Genes: (c4842) or (c1906) or (c5623) or (c5624) or (c4843) or (c1907)
2. Respiratory nitrate reductase 2
   nitrate [cytosol] + 2 H+ [cytosol] + a menaquinol [cytosol] -> a menaquinone [cytosol] + nitrite [cytosol] + H2O [cytosol] + 2 H+ [extracellular]
   Genes: (c1898) or (c1897) or (c1899) or (c2745) or (c1688) or (c1685) or (c1687) or (c1686) or (c1900) or (c2744) or (c2746) or (c2743) or (c2741) or (c2739)

formate to nitrite electron transfer
1. formate dehydrogenase (menaquinone)
   a menaquinone [cytosol] + 2 H+ [cytosol] + formate [extracellular] -> a menaquinol [cytosol] + CO2 [extracellular] + H+ [extracellular]
   Genes: (c4842) or (c1906) or (c5623) or (c5624) or (c4843) or (c1907)
2. Cytochrome c552 precursor
   nitrite + 6 a reduced [NrfB protein] + 8 H+ -> 2 H2O + 6 an oxidized [NrfB protein] + ammonium  (extracellular)
   Genes: (c5068) or (c5066) or (c5067)

formate to trimethylamine N-oxide electron transfer
1. formate dehydrogenase (menaquinone)
   a menaquinone [cytosol] + 2 H+ [cytosol] + formate [extracellular] -> a menaquinol [cytosol] + CO2 [extracellular] + H+ [extracellular]
   Genes: (c4842) or (c1906) or (c5623) or (c5624) or (c4843) or (c1907)
2. Trimethylamine-N-oxide reductase (menaquinone)
   trimethylamine N-oxide [extracellular] + H+ [extracellular] + a menaquinol [cytosol] -> H2O [extracellular] + trimethylamine [extracellular] + a menaquinone [cytosol]
   Genes: (c1132) or (c1133)

methanogenesis from H2 and CO2
1. formylmethanofuran dehydrogenase
   H2O + 2 an oxidized ferredoxin [iron-sulfur] cluster + a formylmethanofuran <-> 2 a reduced ferredoxin [iron-sulfur] cluster + a methanofuran + CO2 + H+  (cytosol)
   Genes: c2068

methyl-coenzyme M oxidation to CO2
1. formylmethanofuran dehydrogenase
   H2O + 2 an oxidized ferredoxin [iron-sulfur] cluster + a formylmethanofuran <-> 2 a reduced ferredoxin [iron-sulfur] cluster + a methanofuran + CO2 + H+  (cytosol)
   Genes: c2068

stellatic acid biosynthesis
1. Dimethylallyl-diphosphate:isopentenyl-diphosphate
   prenyl diphosphate + isopentenyl diphosphate -> geranyl diphosphate + diphosphate  (cytosol)
   Genes: c0532
2. Geranyltranstransferase
   geranyl diphosphate + isopentenyl diphosphate -> (2E,6E)-farnesyl diphosphate + diphosphate  (cytosol)
   Genes: c0532

methyl phomopsenoate biosynthesis
1. Geranyltranstransferase
   geranyl diphosphate + isopentenyl diphosphate -> (2E,6E)-farnesyl diphosphate + diphosphate  (cytosol)
   Genes: c0532

sucrose degradation I (sucrose phosphotransferase)
1. ATP:D-fructose 6-phosphotransferase
   β-D-fructofuranose + ATP -> H+ + β-D-fructofuranose 6-phosphate + ADP  (cytosol)
   Genes: (c0503) or (c4014 and c4021) or (c4014) or (c4021)
2. protein-Npi-phosphohistidine-sucrose phosphotransferase
   an [HPr protein]-Nπ-phospho-L-histidine [cytosol] + sucrose [extracellular] -> an [HPr]-L-histidine [cytosol] + sucrose 6G-phosphate [cytosol]
   Genes: (c2618) or (c0755) or (c4912) or (c1959) or (c2704) or (c3896) or (c2135) or (c3964) or (c3888) or (c3257) or (c4644) or (c3258) or (c2223) or (c2952) or (c1373) or (c2013) or (c0458) or (c3515) or (c3891) or (c3895) or (c1958) or (c4416) or (c2137) or (c2619) or (c4906) or (c5284) or (c2136) or (c3897) or (c5283)

sucrose degradation VII (sucrose 3-dehydrogenase)
1. ATP:D-fructose 6-phosphotransferase
   β-D-fructofuranose + ATP -> H+ + β-D-fructofuranose 6-phosphate + ADP  (cytosol)
   Genes: (c0503) or (c4014 and c4021) or (c4014) or (c4021)

lactate biosynthesis (archaea)
1. L-fuculose phosphate aldolase
   L-fuculose 1-phosphate -> glycerone phosphate + (S)-lactaldehyde  (cytosol)
   Genes: (c3368) or (c3299)
2. Aldehyde dehydrogenase A
   (S)-lactaldehyde + H2O + NAD+ -> (S)-lactate + NADH + 2 H+  (cytosol)
   Genes: (c1842) or (c4408)

4-aminobutanoate degradation III
1. 4-aminobutyrate aminotransferase
   4-aminobutanoate + 2-oxoglutarate <-> succinate semialdehyde + L-glutamate  (cytosol)
   Genes: c3210
2. Succinate-semialdehyde dehydrogenase (NADP+)
   succinate semialdehyde + NAD(P)+ + H2O -> NAD(P)H + succinate + 2 H+  (cytosol)
   Genes: (c3209) or (c0432)

nicotine degradation I (pyridine pathway)
1. 4-aminobutyrate aminotransferase
   4-aminobutanoate + 2-oxoglutarate <-> succinate semialdehyde + L-glutamate  (cytosol)
   Genes: c3210
2. Succinate-semialdehyde dehydrogenase (NADP+)
   NADP+ + succinate semialdehyde + H2O -> 2 H+ + succinate + NADPH  (cytosol)
   Genes: c3209

4-aminobutanoate degradation II
1. 4-aminobutyrate aminotransferase
   4-aminobutanoate + 2-oxoglutarate <-> succinate semialdehyde + L-glutamate  (cytosol)
   Genes: c3210
2. Succinate-semialdehyde dehydrogenase (NADP+)
   NADP+ + succinate semialdehyde + H2O -> 2 H+ + succinate + NADPH  (cytosol)
   Genes: c3209

4-aminobutanoate degradation I
1. 4-aminobutyrate aminotransferase
   4-aminobutanoate + 2-oxoglutarate <-> succinate semialdehyde + L-glutamate  (cytosol)
   Genes: c3210

D-galactarate degradation II
1. D-galactarate dehydratase
   galactarate -> 5-dehydro-4-deoxy-D-glucarate + H2O  (cytosol)
   Genes: (c3849) or (c3883)

pectin degradation II
1. Uronate isomerase
   aldehydo-D-galacturonate <-> D-tagaturonate  (cytosol)
   Genes: c3850
2. RXN-2102
   H2O + a methyl-esterified homogalacturonan -> a homogalacturonan + methanol + H+  (cytosol)
   Genes: c0849

tetrahydrofolate salvage from 5,10-methenyltetrahydrofolate
1. 5,10-Methenyltetrahydrofolate 5-hydrolase(decyclizing)
   a 5,10-methenyltetrahydrofolate + H2O <-> an N10-formyltetrahydrofolate + H+  (cytosol)
   Genes: c0645
2. Phosphoribosylglycinamide formyltransferase
   N1-(5-phospho-β-D-ribosyl)glycinamide + an N10-formyltetrahydrofolate <-> a tetrahydrofolate + N2-formyl-N1-(5-phospho-β-D-ribosyl)glycinamide + H+  (cytosol)
   Genes: (c3018) or (c4963)

PWY-8225
1. GDP-mannose 4,6-dehydratase
   GDP-α-D-mannose -> GDP-4-dehydro-α-D-rhamnose + H2O  (cytosol)
   Genes: c2579

GDP-D-rhamnose biosynthesis
1. GDP-mannose 4,6-dehydratase
   GDP-α-D-mannose -> GDP-4-dehydro-α-D-rhamnose + H2O  (cytosol)
   Genes: c2579

GDP-D-perosamine biosynthesis
1. GDP-mannose 4,6-dehydratase
   GDP-α-D-mannose -> GDP-4-dehydro-α-D-rhamnose + H2O  (cytosol)
   Genes: c2579

GDP-N-formyl-alpha-D-perosamine biosynthesis
1. GDP-mannose 4,6-dehydratase
   GDP-α-D-mannose -> GDP-4-dehydro-α-D-rhamnose + H2O  (cytosol)
   Genes: c2579

GDP-mycosamine biosynthesis
1. GDP-mannose 4,6-dehydratase
   GDP-α-D-mannose -> GDP-4-dehydro-α-D-rhamnose + H2O  (cytosol)
   Genes: c2579

GDP-6-deoxy-D-talose biosynthesis
1. GDP-mannose 4,6-dehydratase
   GDP-α-D-mannose -> GDP-4-dehydro-α-D-rhamnose + H2O  (cytosol)
   Genes: c2579

2-O-alpha-mannosyl-D-glycerate degradation
1. Glycerate kinase 2
   D-glycerate + ATP -> H+ + 2-phospho-D-glycerate + ADP  (cytosol)
   Genes: (c3879) or (c0628)

Escherichia coli serotype O:149/Shigella boydii serotype O1 O antigen biosynthesis
1. Undecaprenyl-phosphate alpha-N-acetylglucosaminyltransferase
   UDP-N-acetyl-α-D-glucosamine + di-trans,octa-cis-undecaprenyl phosphate -> α-D-GlcNAc-PP-Und + UMP  (cytosol)
   Genes: c4704

Escherichia coli serotype O:9a O antigen biosynthesis
1. Undecaprenyl-phosphate alpha-N-acetylglucosaminyltransferase
   UDP-N-acetyl-α-D-glucosamine + di-trans,octa-cis-undecaprenyl phosphate -> α-D-GlcNAc-PP-Und + UMP  (cytosol)
   Genes: c4704

Escherichia coli serotype O:56 O antigen biosynthesis
1. Undecaprenyl-phosphate alpha-N-acetylglucosaminyltransferase
   UDP-N-acetyl-α-D-glucosamine + di-trans,octa-cis-undecaprenyl phosphate -> α-D-GlcNAc-PP-Und + UMP  (cytosol)
   Genes: c4704

Escherichia coli serotype O:177 O antigen biosynthesis
1. Undecaprenyl-phosphate alpha-N-acetylglucosaminyltransferase
   UDP-N-acetyl-α-D-glucosamine + di-trans,octa-cis-undecaprenyl phosphate -> α-D-GlcNAc-PP-Und + UMP  (cytosol)
   Genes: c4704

Escherichia coli serotype O:2 O antigen biosynthesis
1. Undecaprenyl-phosphate alpha-N-acetylglucosaminyltransferase
   UDP-N-acetyl-α-D-glucosamine + di-trans,octa-cis-undecaprenyl phosphate -> α-D-GlcNAc-PP-Und + UMP  (cytosol)
   Genes: c4704

Escherichia coli serotype O:55/Salmonella enterica serotype O:50 O antigen biosynthesis
1. Undecaprenyl-phosphate alpha-N-acetylglucosaminyltransferase
   UDP-N-acetyl-α-D-glucosamine + di-trans,octa-cis-undecaprenyl phosphate -> α-D-GlcNAc-PP-Und + UMP  (cytosol)
   Genes: c4704

Escherichia coli serotype O:49 O antigen biosynthesis
1. Undecaprenyl-phosphate alpha-N-acetylglucosaminyltransferase
   UDP-N-acetyl-α-D-glucosamine + di-trans,octa-cis-undecaprenyl phosphate -> α-D-GlcNAc-PP-Und + UMP  (cytosol)
   Genes: c4704

Salmonella enterica serotype O:6,7 O antigen biosynthesis
1. Undecaprenyl-phosphate alpha-N-acetylglucosaminyltransferase
   UDP-N-acetyl-α-D-glucosamine + di-trans,octa-cis-undecaprenyl phosphate -> α-D-GlcNAc-PP-Und + UMP  (cytosol)
   Genes: c4704

Escherichia coli serotype O:8 O antigen biosynthesis
1. Undecaprenyl-phosphate alpha-N-acetylglucosaminyltransferase
   UDP-N-acetyl-α-D-glucosamine + di-trans,octa-cis-undecaprenyl phosphate -> α-D-GlcNAc-PP-Und + UMP  (cytosol)
   Genes: c4704

Escherichia coli serotype O:152 O antigen biosynthesis
1. Undecaprenyl-phosphate alpha-N-acetylglucosaminyltransferase
   UDP-N-acetyl-α-D-glucosamine + di-trans,octa-cis-undecaprenyl phosphate -> α-D-GlcNAc-PP-Und + UMP  (cytosol)
   Genes: c4704

Salmonella enterica serotype O:54 O antigen biosynthesis
1. Undecaprenyl-phosphate alpha-N-acetylglucosaminyltransferase
   UDP-N-acetyl-α-D-glucosamine + di-trans,octa-cis-undecaprenyl phosphate -> α-D-GlcNAc-PP-Und + UMP  (cytosol)
   Genes: c4704
2. UDP-N-acetylglucosamine 2-epimerase
   UDP-N-acetyl-α-D-glucosamine <-> UDP-N-acetyl-α-D-mannosamine  (cytosol)
   Genes: c4706

Escherichia coli serotype O:104 O antigen biosynthesis
1. Undecaprenyl-phosphate alpha-N-acetylglucosaminyltransferase
   UDP-N-acetyl-α-D-glucosamine + di-trans,octa-cis-undecaprenyl phosphate -> α-D-GlcNAc-PP-Und + UMP  (cytosol)
   Genes: c4704

Escherichia coli serotype O:111/Salmonella enterica serotype O:35 O antigen biosynthesis
1. Undecaprenyl-phosphate alpha-N-acetylglucosaminyltransferase
   UDP-N-acetyl-α-D-glucosamine + di-trans,octa-cis-undecaprenyl phosphate -> α-D-GlcNAc-PP-Und + UMP  (cytosol)
   Genes: c4704

Escherichia coli serotype O:1B/Salmonella enterica serotype O:42 O antigen biosynthesis
1. Undecaprenyl-phosphate alpha-N-acetylglucosaminyltransferase
   UDP-N-acetyl-α-D-glucosamine + di-trans,octa-cis-undecaprenyl phosphate -> α-D-GlcNAc-PP-Und + UMP  (cytosol)
   Genes: c4704
2. UDP-N-acetylglucosamine 2-epimerase
   UDP-N-acetyl-α-D-glucosamine <-> UDP-N-acetyl-α-D-mannosamine  (cytosol)
   Genes: c4706

Escherichia coli serotype O:71/Salmonella enterica serotype O:28ac O antigen biosynthesis
1. Undecaprenyl-phosphate alpha-N-acetylglucosaminyltransferase
   UDP-N-acetyl-α-D-glucosamine + di-trans,octa-cis-undecaprenyl phosphate -> α-D-GlcNAc-PP-Und + UMP  (cytosol)
   Genes: c4704

Escherichia coli serotype O:127 O antigen biosynthesis
1. Undecaprenyl-phosphate alpha-N-acetylglucosaminyltransferase
   UDP-N-acetyl-α-D-glucosamine + di-trans,octa-cis-undecaprenyl phosphate -> α-D-GlcNAc-PP-Und + UMP  (cytosol)
   Genes: c4704

Escherichia coli serotype O:107 O antigen biosynthesis
1. Undecaprenyl-phosphate alpha-N-acetylglucosaminyltransferase
   UDP-N-acetyl-α-D-glucosamine + di-trans,octa-cis-undecaprenyl phosphate -> α-D-GlcNAc-PP-Und + UMP  (cytosol)
   Genes: c4704

Escherichia coli serotype O:85/Salmonella enterica serotype O:17 O antigen biosynthesis
1. Undecaprenyl-phosphate alpha-N-acetylglucosaminyltransferase
   UDP-N-acetyl-α-D-glucosamine + di-trans,octa-cis-undecaprenyl phosphate -> α-D-GlcNAc-PP-Und + UMP  (cytosol)
   Genes: c4704
2. UDP-N-acetylglucosamine 2-epimerase
   UDP-N-acetyl-α-D-glucosamine <-> UDP-N-acetyl-α-D-mannosamine  (cytosol)
   Genes: c4706

Escherichia coli serotype O:50 O antigen biosynthesis
1. Undecaprenyl-phosphate alpha-N-acetylglucosaminyltransferase
   UDP-N-acetyl-α-D-glucosamine + di-trans,octa-cis-undecaprenyl phosphate -> α-D-GlcNAc-PP-Und + UMP  (cytosol)
   Genes: c4704

Escherichia coli serotype O:157/Salmonella enterica serotype O:30 O antigen biosynthesis
1. Undecaprenyl-phosphate alpha-N-acetylglucosaminyltransferase
   UDP-N-acetyl-α-D-glucosamine + di-trans,octa-cis-undecaprenyl phosphate -> α-D-GlcNAc-PP-Und + UMP  (cytosol)
   Genes: c4704

Escherichia coli serotype O:9 O antigen biosynthesis
1. Undecaprenyl-phosphate alpha-N-acetylglucosaminyltransferase
   UDP-N-acetyl-α-D-glucosamine + di-trans,octa-cis-undecaprenyl phosphate -> α-D-GlcNAc-PP-Und + UMP  (cytosol)
   Genes: c4704

Escherichia coli serotype O:117 O antigen biosynthesis
1. Undecaprenyl-phosphate alpha-N-acetylglucosaminyltransferase
   UDP-N-acetyl-α-D-glucosamine + di-trans,octa-cis-undecaprenyl phosphate -> α-D-GlcNAc-PP-Und + UMP  (cytosol)
   Genes: c4704

Salmonella enterica serotype O:18 O antigen biosynthesis
1. Undecaprenyl-phosphate alpha-N-acetylglucosaminyltransferase
   UDP-N-acetyl-α-D-glucosamine + di-trans,octa-cis-undecaprenyl phosphate -> α-D-GlcNAc-PP-Und + UMP  (cytosol)
   Genes: c4704

Escherichia coli serotype O:77/Salmonella enterica serotype O:6,14 O antigen biosynthesis
1. Undecaprenyl-phosphate alpha-N-acetylglucosaminyltransferase
   UDP-N-acetyl-α-D-glucosamine + di-trans,octa-cis-undecaprenyl phosphate -> α-D-GlcNAc-PP-Und + UMP  (cytosol)
   Genes: c4704

Shigella boydii serotype 6 O antigen biosynthesis
1. Undecaprenyl-phosphate alpha-N-acetylglucosaminyltransferase
   UDP-N-acetyl-α-D-glucosamine + di-trans,octa-cis-undecaprenyl phosphate -> α-D-GlcNAc-PP-Und + UMP  (cytosol)
   Genes: c4704

Escherichia coli serotype O:183/Shigella boydii serotype O:10 O antigen biosynthesis
1. Undecaprenyl-phosphate alpha-N-acetylglucosaminyltransferase
   UDP-N-acetyl-α-D-glucosamine + di-trans,octa-cis-undecaprenyl phosphate -> α-D-GlcNAc-PP-Und + UMP  (cytosol)
   Genes: c4704

Escherichia coli serotype O:86 O antigen biosynthesis
1. Undecaprenyl-phosphate alpha-N-acetylglucosaminyltransferase
   UDP-N-acetyl-α-D-glucosamine + di-trans,octa-cis-undecaprenyl phosphate -> α-D-GlcNAc-PP-Und + UMP  (cytosol)
   Genes: c4704

Escherichia coli serotype O:21/Salmonella enterica serotype O:38 O antigen biosynthesis
1. Undecaprenyl-phosphate alpha-N-acetylglucosaminyltransferase
   UDP-N-acetyl-α-D-glucosamine + di-trans,octa-cis-undecaprenyl phosphate -> α-D-GlcNAc-PP-Und + UMP  (cytosol)
   Genes: c4704

Salmonella enterica serotype O:39 O antigen biosynthesis
1. Undecaprenyl-phosphate alpha-N-acetylglucosaminyltransferase
   UDP-N-acetyl-α-D-glucosamine + di-trans,octa-cis-undecaprenyl phosphate -> α-D-GlcNAc-PP-Und + UMP  (cytosol)
   Genes: c4704

Escherichia coli serotype O:52 O antigen biosynthesis
1. Undecaprenyl-phosphate alpha-N-acetylglucosaminyltransferase
   UDP-N-acetyl-α-D-glucosamine + di-trans,octa-cis-undecaprenyl phosphate -> α-D-GlcNAc-PP-Und + UMP  (cytosol)
   Genes: c4704

Escherichia coli serotype O:51/Salmonella enterica serotype O:57 O antigen biosynthesis
1. Undecaprenyl-phosphate alpha-N-acetylglucosaminyltransferase
   UDP-N-acetyl-α-D-glucosamine + di-trans,octa-cis-undecaprenyl phosphate -> α-D-GlcNAc-PP-Und + UMP  (cytosol)
   Genes: c4704

Salmonella enterica serotype O:13 O antigen biosynthesis
1. Undecaprenyl-phosphate alpha-N-acetylglucosaminyltransferase
   UDP-N-acetyl-α-D-glucosamine + di-trans,octa-cis-undecaprenyl phosphate -> α-D-GlcNAc-PP-Und + UMP  (cytosol)
   Genes: c4704

Escherichia coli serotype O:128 O antigen biosynthesis
1. Undecaprenyl-phosphate alpha-N-acetylglucosaminyltransferase
   UDP-N-acetyl-α-D-glucosamine + di-trans,octa-cis-undecaprenyl phosphate -> α-D-GlcNAc-PP-Und + UMP  (cytosol)
   Genes: c4704

Escherichia coli serotype O:15 O antigen biosynthesis
1. Undecaprenyl-phosphate alpha-N-acetylglucosaminyltransferase
   UDP-N-acetyl-α-D-glucosamine + di-trans,octa-cis-undecaprenyl phosphate -> α-D-GlcNAc-PP-Und + UMP  (cytosol)
   Genes: c4704

Escherichia coli serotype O:7 O antigen biosynthesis
1. Undecaprenyl-phosphate alpha-N-acetylglucosaminyltransferase
   UDP-N-acetyl-α-D-glucosamine + di-trans,octa-cis-undecaprenyl phosphate -> α-D-GlcNAc-PP-Und + UMP  (cytosol)
   Genes: c4704

Escherichia coli serotype O:169 O antigen biosynthesis
1. Undecaprenyl-phosphate alpha-N-acetylglucosaminyltransferase
   UDP-N-acetyl-α-D-glucosamine + di-trans,octa-cis-undecaprenyl phosphate -> α-D-GlcNAc-PP-Und + UMP  (cytosol)
   Genes: c4704

UDP-alpha-D-glucose biosynthesis I
1. UTP--glucose-1-phosphate uridylyltransferase
   α-D-glucopyranose 1-phosphate + H+ + UTP <-> UDP-α-D-glucose + diphosphate  (cytosol)
   Genes: (c2567) or (c1700)
2. Phosphoglucomutase
   α-D-glucopyranose 1-phosphate <-> D-glucopyranose 6-phosphate  (cytosol)
   Genes: (c0775) or (c3932)

D-glucarate degradation II
1. Glucarate dehydratase
   D-glucarate -> H2O + 5-dehydro-4-deoxy-D-glucarate  (cytosol)
   Genes: (c3352) or (c3350)

trehalose degradation V
1. Glucokinase
   D-glucopyranose + ATP -> D-glucopyranose 6-phosphate + ADP + H+  (cytosol)
   Genes: (c1394) or (c1657) or (c2927) or (c3976) or (c1658) or (c0751) or (c1985)
2. Phosphoglucomutase
   α-D-glucopyranose 1-phosphate <-> D-glucopyranose 6-phosphate  (cytosol)
   Genes: (c0775) or (c3932)

trehalose degradation I (low osmolarity)
1. Trehalose-6-phosphate hydrolase
   α,α-trehalose 6-phosphate + H2O -> D-glucopyranose 6-phosphate + D-glucopyranose  (cytosol)
   Genes: c5338
2. Glucokinase
   D-glucopyranose + ATP -> D-glucopyranose 6-phosphate + ADP + H+  (cytosol)
   Genes: (c1394) or (c1657) or (c2927) or (c3976) or (c1658) or (c0751) or (c1985)

GDP-glucose biosynthesis
1. Glucokinase
   D-glucopyranose + ATP -> D-glucopyranose 6-phosphate + ADP + H+  (cytosol)
   Genes: (c1394) or (c1657) or (c2927) or (c3976) or (c1658) or (c0751) or (c1985)
2. Phosphoglucomutase
   α-D-glucopyranose 1-phosphate <-> D-glucopyranose 6-phosphate  (cytosol)
   Genes: (c0775) or (c3932)

trehalose degradation II (cytosolic)
1. Glucokinase
   D-glucopyranose + ATP -> D-glucopyranose 6-phosphate + ADP + H+  (cytosol)
   Genes: (c1394) or (c1657) or (c2927) or (c3976) or (c1658) or (c0751) or (c1985)
2. Probable cytoplasmic trehalase
   α,α-trehalose + H2O -> β-D-glucopyranose + α-D-glucopyranose  (cytosol)
   Genes: (c4330) or (c1654)

sorbitol biosynthesis II
1. D-Glucono-1,5-lactone lactonohydrolase
   D-glucono-1,5-lactone + H2O -> H+ + D-gluconate  (cytosol)
2. Thermosensitive gluconokinase
   ATP + D-gluconate -> H+ + D-gluconate 6-phosphate + ADP  (cytosol)
   Genes: (c4225) or (c5369) or (c4280)

D-gluconate degradation
1. Thermosensitive gluconokinase
   ATP + D-gluconate -> H+ + D-gluconate 6-phosphate + ADP  (cytosol)
   Genes: (c4225) or (c5369) or (c4280)

N-acetylglucosamine degradation I
1. Glucosamine-6-phosphate isomerase
   α-D-glucosamine 6-phosphate + H2O <-> β-D-fructofuranose 6-phosphate + ammonium  (cytosol)
   Genes: (c0753) or (c4640)
2. N-acetylglucosamine-6-phosphate deacetylase
   N-acetyl-D-glucosamine 6-phosphate + H2O -> D-glucosamine 6-phosphate + acetate  (cytosol)
   Genes: (c0752) or (c3892)

L-glutamate degradation X
1. Putative glutamate dehydrogenase
   NAD(P)+ + H2O + L-glutamate <-> NAD(P)H + 2-oxoglutarate + ammonium + H+  (cytosol)
   Genes: (c0018) or (c2162)

L-glutamate biosynthesis II
1. Putative glutamate dehydrogenase
   NAD(P)+ + H2O + L-glutamate <-> NAD(P)H + 2-oxoglutarate + ammonium + H+  (cytosol)
   Genes: (c0018) or (c2162)

ethene biosynthesis IV (engineered)
1. Putative glutamate dehydrogenase
   L-glutamate + NAD+ + H2O <-> 2-oxoglutarate + ammonium + NADH + H+  (cytosol)
   Genes: c0018

L-glutamate degradation I
1. Putative glutamate dehydrogenase
   L-glutamate + NAD+ + H2O <-> 2-oxoglutarate + ammonium + NADH + H+  (cytosol)
   Genes: c0018

L-glutamine degradation II
1. Glutamate synthase [NADPH]
   H+ + L-glutamine + 2-oxoglutarate + NADPH -> 2 L-glutamate + NADP+  (cytosol)
   Genes: (c3974) or (c3973) or (c3464) or (c2995) or (c2679)

L-glutamine degradation I
1. CTP synthase
   L-glutamine + H2O -> L-glutamate + ammonium  (cytosol)
   Genes: (c3973) or (c2552) or (c2550) or (c3345) or (c3974) or (c3026) or (c1947) or (c0605) or (c0040) or (c0749) or (c0041) or (c2995) or (c3464) or (c2679)

L-asparagine biosynthesis III (tRNA-dependent)
1. CTP synthase
   L-glutamine + H2O -> L-glutamate + ammonium  (cytosol)
   Genes: (c3973) or (c2552) or (c2550) or (c3345) or (c3974) or (c3026) or (c1947) or (c0605) or (c0040) or (c0749) or (c0041) or (c2995) or (c3464) or (c2679)

glutaminyl-tRNAgln biosynthesis via transamidation
1. CTP synthase
   L-glutamine + H2O -> L-glutamate + ammonium  (cytosol)
   Genes: (c3973) or (c2552) or (c2550) or (c3345) or (c3974) or (c3026) or (c1947) or (c0605) or (c0040) or (c0749) or (c0041) or (c2995) or (c3464) or (c2679)

L-glutamate biosynthesis I
1. CTP synthase
   L-glutamine + H2O -> L-glutamate + ammonium  (cytosol)
   Genes: (c3973) or (c2552) or (c2550) or (c3345) or (c3974) or (c3026) or (c1947) or (c0605) or (c0040) or (c0749) or (c0041) or (c2995) or (c3464) or (c2679)
2. NADP-specific glutamate dehydrogenase
   NADP+ + L-glutamate + H2O <-> H+ + ammonium + 2-oxoglutarate + NADPH  (cytosol)
   Genes: (c3973) or (c2162) or (c3974) or (c0018) or (c3464) or (c2995) or (c2679)

ammonia assimilation cycle I
1. Glutamine synthetase
   ammonium + L-glutamate + ATP -> ADP + phosphate + H+ + L-glutamine  (cytosol)
   Genes: c4819

L-glutamine biosynthesis I
1. Glutamine synthetase
   ammonium + L-glutamate + ATP -> ADP + phosphate + H+ + L-glutamine  (cytosol)
   Genes: c4819

ammonia assimilation cycle II
1. Glutamine synthetase
   ammonium + L-glutamate + ATP -> ADP + phosphate + H+ + L-glutamine  (cytosol)
   Genes: c4819

glutathione-peroxide redox reactions
1. Glutathione:hydrogen-peroxide oxidoreductase
   2 glutathione + hydrogen peroxide -> glutathione disulfide + 2 H2O  (cytosol)
   Genes: c2106
2. Glutathione reductase
   glutathione disulfide + NADPH + H+ -> 2 glutathione + NADP+  (cytosol)
   Genes: c4299

glutathione biosynthesis
1. Glutamate--cysteine ligase
   L-glutamate + ATP + L-cysteine -> γ-L-glutamyl-L-cysteine + ADP + phosphate + H+  (cytosol)
   Genes: (c3245) or (c0667)
2. Glutathione synthetase
   ATP + glycine + γ-L-glutamyl-L-cysteine -> glutathione + ADP + phosphate + H+  (cytosol)
   Genes: c3533

ergothioneine biosynthesis I (bacteria)
1. Glutamate--cysteine ligase
   L-glutamate + ATP + L-cysteine -> γ-L-glutamyl-L-cysteine + ADP + phosphate + H+  (cytosol)
   Genes: (c3245) or (c0667)

homoglutathione biosynthesis
1. Glutamate--cysteine ligase
   L-glutamate + ATP + L-cysteine -> γ-L-glutamyl-L-cysteine + ADP + phosphate + H+  (cytosol)
   Genes: (c3245) or (c0667)

L-glutamate degradation IX (via 4-aminobutanoate)
1. Glutamate decarboxylase beta
   H+ + L-glutamate -> CO2 + 4-aminobutanoate  (cytosol)
   Genes: (c4328 and c1922) or (c1922) or (c4328)

L-glutamate biosynthesis III
1. NADP-specific glutamate dehydrogenase
   NADP+ + L-glutamate + H2O <-> H+ + ammonium + 2-oxoglutarate + NADPH  (cytosol)
   Genes: (c3973) or (c2162) or (c3974) or (c0018) or (c3464) or (c2995) or (c2679)

glycerol degradation II
1. Glycerol dehydrogenase
   glycerol + NAD+ <-> H+ + dihydroxyacetone + NADH  (cytosol)
   Genes: c4904
2. ATP:glycerone phosphotransferase
   dihydroxyacetone + ATP -> H+ + glycerone phosphate + ADP  (cytosol)
   Genes: c1658

glycerol degradation I
1. Glycerol kinase
   glycerol + ATP <-> H+ + sn-glycerol 3-phosphate + ADP  (cytosol)
   Genes: c4878
2. Aerobic glycerol-3-phosphate dehydrogenase
   an electron-transfer quinone + sn-glycerol 3-phosphate -> an electron-transfer quinol + glycerone phosphate  (cytosol)
   Genes: (c2784) or (c2782) or (c2783) or (c4203)

ethylene glycol degradation
1. Lactaldehyde reductase
   ethylene glycol + NAD+ <-> glycolaldehyde + NADH + H+  (cytosol)
   Genes: c3367
2. glycolaldehyde:NAD+ oxidoreductase
   glycolaldehyde + H2O + NAD+ -> glycolate + NADH + 2 H+  (cytosol)
   Genes: c1842

glycolate and glyoxylate degradation II
1. Glycolate oxidase subunit glcD
   an oxidized unknown electron carrier + glycolate -> a reduced unknown two electron carrier + glyoxylate  (cytosol)
   Genes: c3709
2. Malate synthase G
   glyoxylate + acetyl-CoA + H2O -> H+ + (S)-malate + coenzyme A  (cytosol)
   Genes: (c3705) or (c4971)

glycolate and glyoxylate degradation III
1. Glycolate oxidase subunit glcD
   an oxidized unknown electron carrier + glycolate -> a reduced unknown two electron carrier + glyoxylate  (cytosol)
   Genes: c3709

glycerophosphodiester degradation
1. Glycerophosphoryl diester phosphodiesterase, periplasmic precursor
   a glycerophosphodiester + H2O -> an alcohol + sn-glycerol 3-phosphate + H+  (cytosol)
   Genes: (c2780) or (c4238)
2. Aerobic glycerol-3-phosphate dehydrogenase
   an electron-transfer quinone + sn-glycerol 3-phosphate -> an electron-transfer quinol + glycerone phosphate  (cytosol)
   Genes: (c2784) or (c2782) or (c2783) or (c4203)

glycine betaine degradation II (mammalian)
1. Serine hydroxymethyltransferase
   L-serine + a tetrahydrofolate <-> a 5,10-methylenetetrahydrofolate + glycine + H2O  (cytosol)
   Genes: c3073

glycine biosynthesis I
1. Serine hydroxymethyltransferase
   L-serine + a tetrahydrofolate <-> a 5,10-methylenetetrahydrofolate + glycine + H2O  (cytosol)
   Genes: c3073

methylglyoxal degradation I
1. Lactoylglutathione lyase
   (R)-S-lactoylglutathione <-> glutathione + methylglyoxal  (cytosol)
   Genes: (c2044) or (c0225)
2. Probable hydroxyacylglutathione hydrolase
   (R)-S-lactoylglutathione + H2O -> H+ + glutathione + (R)-lactate  (cytosol)
   Genes: (c0249) or (c1069)

(3R)-linalool biosynthesis
1. Dimethylallyl-diphosphate:isopentenyl-diphosphate
   prenyl diphosphate + isopentenyl diphosphate -> geranyl diphosphate + diphosphate  (cytosol)
   Genes: c0532

viridicatumtoxin biosynthesis
1. Dimethylallyl-diphosphate:isopentenyl-diphosphate
   prenyl diphosphate + isopentenyl diphosphate -> geranyl diphosphate + diphosphate  (cytosol)
   Genes: c0532

geranyl diphosphate biosynthesis
1. Dimethylallyl-diphosphate:isopentenyl-diphosphate
   prenyl diphosphate + isopentenyl diphosphate -> geranyl diphosphate + diphosphate  (cytosol)
   Genes: c0532

mono-trans, poly-cis decaprenyl phosphate biosynthesis
1. Isopentenyl-diphosphate delta-isomerase
   isopentenyl diphosphate <-> prenyl diphosphate  (cytosol)
   Genes: c3467
2. Dimethylallyl-diphosphate:isopentenyl-diphosphate
   prenyl diphosphate + isopentenyl diphosphate -> geranyl diphosphate + diphosphate  (cytosol)
   Genes: c0532

(3S)-linalool biosynthesis
1. Dimethylallyl-diphosphate:isopentenyl-diphosphate
   prenyl diphosphate + isopentenyl diphosphate -> geranyl diphosphate + diphosphate  (cytosol)
   Genes: c0532

linalool biosynthesis I
1. Dimethylallyl-diphosphate:isopentenyl-diphosphate
   prenyl diphosphate + isopentenyl diphosphate -> geranyl diphosphate + diphosphate  (cytosol)
   Genes: c0532

ipsdienol biosynthesis
1. Dimethylallyl-diphosphate:isopentenyl-diphosphate
   prenyl diphosphate + isopentenyl diphosphate -> geranyl diphosphate + diphosphate  (cytosol)
   Genes: c0532

glutathionylspermidine biosynthesis
1. Glutathionylspermidine synthase
   spermidine + glutathione + ATP -> H+ + glutathionylspermidine + ADP + phosphate  (cytosol)
   Genes: (c3725) or (c5274)

preQ0 biosynthesis
1. GTP cyclohydrolase I
   H2O + GTP -> H+ + formate + 7,8-dihydroneopterin 3'-triphosphate  (cytosol)
   Genes: (c2688) or (c3360)

6-hydroxymethyl-dihydropterin diphosphate biosynthesis IV (Plasmodium)
1. GTP cyclohydrolase I
   H2O + GTP -> H+ + formate + 7,8-dihydroneopterin 3'-triphosphate  (cytosol)
   Genes: (c2688) or (c3360)
2. 2-amino-4-hydroxy-6- hydroxymethyldihydropteridine pyrophosphokinase
   6-(hydroxymethyl)-7,8-dihydropterin + ATP -> H+ + (7,8-dihydropterin-6-yl)methyl diphosphate + AMP  (cytosol)
   Genes: c0175

L-arginine degradation X (arginine monooxygenase pathway)
1. Putative amidase
   4-guanidinobutyramide + H2O -> ammonium + 4-guanidinobutanoate  (cytosol)
   Genes: (c5274) or (c3784) or (c0369) or (c3411) or (c0716) or (c3725) or (c1067) or (c2457)

guanine and guanosine salvage III
1. Inosine-guanosine kinase
   guanosine + ATP -> H+ + GMP + ADP  (cytosol)
   Genes: c0597

guanine and guanosine salvage II
1. guanosine hydrolase
   guanosine + H2O -> guanine + D-ribofuranose  (cytosol)
   Genes: c2696
2. Hypoxanthine phosphoribosyltransferase
   guanine + 5-phospho-α-D-ribose 1-diphosphate -> GMP + diphosphate  (cytosol)
   Genes: (c0384) or (c0154)

guanine and guanosine salvage
1. Purine nucleoside phosphorylase
   guanosine + phosphate <-> guanine + α-D-ribose-1-phosphate  (cytosol)
   Genes: c5468
2. Hypoxanthine phosphoribosyltransferase
   guanine + 5-phospho-α-D-ribose 1-diphosphate -> GMP + diphosphate  (cytosol)
   Genes: (c0384) or (c0154)

tetrahydromethanopterin biosynthesis
1. Dihydroneopterin aldolase
   D-erythro-7,8-dihydroneopterin -> 6-(hydroxymethyl)-7,8-dihydropterin + glycolaldehyde  (cytosol)
   Genes: (c3808) or (c2846)
2. 2-amino-4-hydroxy-6- hydroxymethyldihydropteridine pyrophosphokinase
   6-[1-hydroxyethyl]-7-methyl-7,8-dihydropterin + ATP -> [1-(2-amino-7-methyl-4-oxo-7,8-dihydro-3H-pteridin-6-yl)]ethyl diphosphate + AMP + H+  (cytosol)
   Genes: c0175

6-hydroxymethyl-dihydropterin diphosphate biosynthesis II (Methanocaldococcus)
1. Dihydroneopterin aldolase
   D-erythro-7,8-dihydroneopterin -> 6-(hydroxymethyl)-7,8-dihydropterin + glycolaldehyde  (cytosol)
   Genes: (c3808) or (c2846)
2. 2-amino-4-hydroxy-6- hydroxymethyldihydropteridine pyrophosphokinase
   6-(hydroxymethyl)-7,8-dihydropterin + ATP -> H+ + (7,8-dihydropterin-6-yl)methyl diphosphate + AMP  (cytosol)
   Genes: c0175

6-hydroxymethyl-dihydropterin diphosphate biosynthesis V (Pyrococcus)
1. 2-amino-4-hydroxy-6- hydroxymethyldihydropteridine pyrophosphokinase
   6-(hydroxymethyl)-7,8-dihydropterin + ATP -> H+ + (7,8-dihydropterin-6-yl)methyl diphosphate + AMP  (cytosol)
   Genes: c0175

heme a biosynthesis
1. heme o biosynthesis
   protoheme + (2E,6E)-farnesyl diphosphate + H2O -> ferroheme o + diphosphate  (cytosol)
   Genes: c0539

acyl carrier protein activation
1. 4'-phosphopantetheinyl transferase acpT
   all apo-acyl carrier proteins + coenzyme A -> adenosine 3',5'-bisphosphate + all holo-acyl carrier proteins + H+  (cytosol)
   Genes: (c4268) or (c3087) or (c0668)

S-adenosyl-L-methionine cycle II
1. 5-methyltetrahydropteroyltriglutamate-- homocysteine methyltransferase
   5-methyltetrahydropteroyl tri-L-glutamate + L-homocysteine -> tetrahydropteroyl tri-L-glutamate + L-methionine  (cytosol)
   Genes: (c4751) or (c4976)
2. S-adenosylmethionine synthetase
   ATP + H2O + L-methionine -> S-adenosyl-L-methionine + phosphate + diphosphate  (cytosol)
   Genes: c4547 and c3528

L-methionine biosynthesis III
1. 5-methyltetrahydropteroyltriglutamate-- homocysteine methyltransferase
   5-methyltetrahydropteroyl tri-L-glutamate + L-homocysteine -> tetrahydropteroyl tri-L-glutamate + L-methionine  (cytosol)
   Genes: (c4751) or (c4976)
2. 5-methyltetrahydrofolate--homocysteine methyltransferase
   L-homocysteine + a 5-methyltetrahydrofolate -> L-methionine + a tetrahydrofolate  (cytosol)
   Genes: (c4976) or (c4750)

L-methionine salvage from L-homocysteine
1. 5-methyltetrahydrofolate--homocysteine methyltransferase
   L-homocysteine + a 5-methyltetrahydrofolate -> L-methionine + a tetrahydrofolate  (cytosol)
   Genes: (c4976) or (c4750)

L-homocysteine biosynthesis
1. Acetyl-CoA:L-homoserine O-acetyltransferase
   L-homoserine + acetyl-CoA <-> O-acetyl-L-homoserine + coenzyme A  (cytosol)
   Genes: c3686

L-threonine biosynthesis
1. Homoserine kinase
   L-homoserine + ATP -> H+ + O-phospho-L-homoserine + ADP  (cytosol)
   Genes: (c4803) or (c0004)
2. Threonine synthase
   O-phospho-L-homoserine + H2O -> phosphate + L-threonine  (cytosol)
   Genes: c0005

hydrogen production VIII
1. Hydrogenase-2
   H2 + 2 an oxidized ferredoxin [iron-sulfur] cluster <-> 2 a reduced ferredoxin [iron-sulfur] cluster + 2 H+  (cytosol)
   Genes: (c3284) or (c3731) or (c3280) or (c3734) or (c3279) or (c3281) or (c3269) or (c1114) or (c1113)

hydrogen production III
1. Hydrogenase-2
   H2 + 2 an oxidized ferredoxin [iron-sulfur] cluster <-> 2 a reduced ferredoxin [iron-sulfur] cluster + 2 H+  (cytosol)
   Genes: (c3284) or (c3731) or (c3280) or (c3734) or (c3279) or (c3281) or (c3269) or (c1114) or (c1113)

L-glutamate degradation VII (to butanoate)
1. Hydrogenase-2
   H2 + 2 an oxidized ferredoxin [iron-sulfur] cluster <-> 2 a reduced ferredoxin [iron-sulfur] cluster + 2 H+  (cytosol)
   Genes: (c3284) or (c3731) or (c3280) or (c3734) or (c3279) or (c3281) or (c3269) or (c1114) or (c1113)
2. pyruvate oxidoreductase
   2 an oxidized ferredoxin [iron-sulfur] cluster + pyruvate + coenzyme A <-> acetyl-CoA + CO2 + 2 a reduced ferredoxin [iron-sulfur] cluster + H+  (cytosol)
   Genes: c1127

4-hydroxymandelate degradation
1. hydroxymandelate racemase
   (R)-4-hydroxymandelate -> (S)-4-hydroxymandelate  (cytosol)
   Genes: (c4920) or (c2789) or (c4920 and c1971)

L-serine biosynthesis II
1. D-Glycerate:NADP+ 2-oxidoreductase
   D-glycerate + NAD(P)+ <-> hydroxypyruvate + NAD(P)H + H+  (cytosol)
   Genes: c4372

salicylate biosynthesis I
1. Menaquinone-specific isochorismate synthase
   chorismate <-> isochorismate  (cytosol)
   Genes: (c2809) or (c0680)

Kdo transfer to lipid IVA I
1. 3-deoxy-D-manno-octulosonic-acid transferase
   CMP-3-deoxy-β-D-manno-octulosonate + lipid IVA (E. coli) -> α-Kdo-(2→6)-lipid IVA (E. coli) + CMP + H+  (cytosol)
   Genes: c4457